# Tryptophan metabolism - Nitratidesulfovibrio vulgaris Hildenborough
KEGG pathway dvu00380
Organism: Nitratidesulfovibrio vulgaris Hildenborough (Prokaryotes > Bacteria > Thermodesulfobacteriota > Nitratidesulfovibrio)
Genes are placed on KEGG's reference pathway by orthology. The organism may not use every step.
Class: Metabolism > Amino acid metabolism

[Reactions]
* 5-Hydroxy-L-tryptophan => Serotonin. 5-Hydroxy-L-tryptophan <=> Serotonin + CO2 (R02701, EC 4.1.1.28). Catalysed by aromatic-L-amino-acid/L-tryptophan decarboxylase: DVU_0867.
* L-Tryptophan => Tryptamine. L-Tryptophan <=> Tryptamine + CO2 (R00685, EC 4.1.1.105, 4.1.1.28). Catalysed by aromatic-L-amino-acid/L-tryptophan decarboxylase: DVU_0867.
* L-Tryptophan => Indole. L-Tryptophan + H2O <=> Indole + Pyruvate + Ammonia (R00673, EC 4.1.99.1). Catalysed by tryptophanase: tnaA (DVU_2204).
* 3-Hydroxyanthranilate => Cinnavalininate. 2 3-Hydroxyanthranilate + 4 Oxygen <=> Cinnavalininate + 2 Superoxide + 2 Hydrogen peroxide + 2 H+ (R02670, EC 1.11.1.6). Catalysed by catalase: katA (DVUA0091).
* 2-Oxoadipate => Glutaryl-CoA. 2-Oxoadipate + CoA + NAD+ <=> Glutaryl-CoA + CO2 + NADH + H+ (R01933, EC 1.2.1.-). Catalysed by dihydrolipoyl dehydrogenase: lpdA (DVU_1423).
* 5-Hydroxykynurenine => 5-Hydroxykynurenamine. 5-Hydroxykynurenamine + CO2 <=> 5-Hydroxykynurenine (R04909, EC 4.1.1.28). Catalysed by aromatic-L-amino-acid/L-tryptophan decarboxylase: DVU_0867.
